modelseedpy_model (C-CoMP-STC/GEM-mit1002): Glycolysis / Gluconeogenesis
Organism: an organism or community that the file does not name
19 reactions and 27 genes.
The model file names no subsystems; reactions are grouped by the subsystem or pathway that their identifiers have in BiGG, VMH, KEGG or MetaCyc, so a group may be only a fragment of its pathway.

reaction | equation | compartment | EC | gene rule | PMID
ATP:oxaloacetate carboxy-lyase (transphosphorylating;phosphoenolpyruvate-forming) | Oxaloacetate + ATP => CO2 + Phosphoenolpyruvate + ADP | cytosol | 4.1.1.49 | 3851 | -
2-phospho-D-glycerate hydro-lyase (phosphoenolpyruvate-forming) | 2-Phospho-D-glycerate <=> H2O + Phosphoenolpyruvate | cytosol | 4.2.1.11 | 927 | -
beta-D-Glucose 6-phosphate ketol-isomerase | beta-D-Glucose 6-phosphate <=> D-fructose-6-phosphate | cytosol | 5.3.1.9 | 2977 | -
(S)-Lactate:NAD+ oxidoreductase | NAD + L-Lactate <=> NADH + Pyruvate + H+ | cytosol | 1.1.1.27 | 3221 or 3189 or 3602 | -
ATP:pyruvate 2-O-phosphotransferase | ATP + Pyruvate => ADP + Phosphoenolpyruvate + H+ | cytosol | 2.7.1.40 | 2326 | -
pyruvate:thiamin diphosphate acetaldehydetransferase (decarboxylating) | Pyruvate + TPP + H+ => CO2 + 2-Hydroxyethyl-ThPP | cytosol | 1.2.4.1, 2.2.1.6, 4.1.1.1 | (488 and 487) or 2900 | -
2-(alpha-Hydroxyethyl)thiamine diphosphate:lipoamide | 2-Hydroxyethyl-ThPP + Lipoamide <=> S-Acetyldihydrolipoamide + TPP | cytosol | 1.2.4.1 | 2900 | -
acetyl-CoA:enzyme N6-(dihydrolipoyl)lysine S-acetyltransferase | Acetyl-CoA + Dihydrolipoamide <=> CoA + S-Acetyldihydrolipoamide | cytosol | 2.3.1.12 | 2899 | -
2-Phospho-D-glycerate 2,3-phosphomutase | 2-Phospho-D-glycerate <=> 3-Phosphoglycerate | cytosol | 5.4.2.1, 5.4.2.11, 5.4.2.12 | 360 | -
ATP:3-phospho-D-glycerate 1-phosphotransferase | 3-Phosphoglycerate + ATP <=> ADP + 1,3-Bisphospho-D-glycerate | cytosol | 2.7.2.3 | 841 | -
D-Glyceraldehyde-3-phosphate:NAD+ oxidoreductase(phosphorylating) | NAD + Phosphate + Glyceraldehyde3-phosphate <=> 1,3-Bisphospho-D-glycerate + NADH + H+ | cytosol | 1.2.1.12, 1.2.1.59 | 2318 | -
D-Glyceraldehyde-3-phosphate:NADP+ oxidoreductase(phosphorylating) | NADPH + H+ + 1,3-Bisphospho-D-glycerate => NADP + Phosphate + Glyceraldehyde3-phosphate | cytosol | 1.2.1.13, 1.2.1.59 | 2311 | -
D-glyceraldehyde-3-phosphate aldose-ketose-isomerase | Glyceraldehyde3-phosphate <=> Glycerone-phosphate | cytosol | 5.3.1.1 | 1791 | -
Ethanol:NAD+ oxidoreductase | Ethanol + NAD <=> NADH + H+ + Acetaldehyde | cytosol | 1.1.1.1, 1.1.1.71 | 358 or 1446 or 1394 or 3149 or 616 | -
Acetaldehyde:NAD+ oxidoreductase | H2O + NAD + Acetaldehyde => NADH + Acetate + 2 H+ | cytosol | 1.2.1.3, 1.2.1.5 | 3212 or 517 | -
Acetate:CoA ligase (AMP-forming) | ATP + CoA + Acetate => PPi + AMP + Acetyl-CoA + H+ | cytosol | 6.2.1.1 | 3404 | -
Acetaldehyde:NADP+ oxidoreductase | H2O + NADP + Acetaldehyde <=> NADPH + Acetate + 2 H+ | cytosol | 1.2.1.3, 1.2.1.4, 1.2.1.5 | 2377 | -
alpha-D-Glucose 1-phosphate 1,6-phosphomutase | Glucose-1-phosphate <=> D-glucose-6-phosphate | cytosol | 5.4.2.2, 5.4.2.5 | 1472 | -
D-glucose 1-epimerase | D-Glucose <=> beta-D-Glucose | cytosol | 5.1.3.3 | 180 | -

Genes: 3851, 2900, 2326, 2318, 3212, 517, 2977, 3221, 3189, 3602, 1791, 2899, 841, 360, 358, 1446, 1394, 3149, 616, 488, 487, 927, 3404, 2311, 1472, 2377, 180